One subsystem of AGORA2 Acinetobacter baumannii ABNIH26, a genome-scale metabolic model of Acinetobacter baumannii ABNIH26, version 2.01: 14 reactions and 16 genes.

1. formamidase, EC 3.5.1.49
   Formamide + H2O -> Formate + Ammonium  (cytosol)

2. Formate Dehydrogenase, EC 1.2.1.2
   Formate + NAD+ -> CO2 + NADH  (cytosol)
   Genes: ABNIH26_RS32625 or ABNIH26_RS32630

3. glu-L[c]:ferredoxin oxidoreductase (transaminating), EC 1.4.7.1
   Oxidized ferredoxin + 2 L-glutamate <-> 2-Oxoglutarate + Reduced ferredoxin + L-glutamine  (cytosol)
   Genes: 1224166.3.3185_5.peg

4. Glyoxylate synthase, reversible, EC 2.3.3.9
   CoA + H+ + L-malate <-> Acetyl-CoA + glyoxylate + H2O  (cytosol)
   Genes: 1224166.3.1313_45.peg

5. Glyoxylate Oxidase
   glyoxylate + H2O + NAD+ -> 2 H+ + NADH + oxalate(2-)  (cytosol)
   Genes: ABNIH26_RS35450 or ABNIH26_RS29675 or ABNIH26_RS33620 or ABNIH26_RS23405 or ABNIH26_RS33385 or ABNIH26_RS27665

6. Glycolate dehydrogenase (NAD), EC 1.1.1.26
   glyoxylate + H+ + NADH -> glycolate + NAD+  (cytosol)
   Genes: ABNIH26_RS34705 and ABNIH26_RS34705

7. Glycolate Dehydrogenase (NADP), EC 1.1.1.79
   glyoxylate + H+ + NADPH -> glycolate + NADP+  (cytosol)
   Genes: ABNIH26_RS34705 and ABNIH26_RS34705

8. hydroxypyruvate isomerase, EC 5.3.1.22
   3-hydroxypyruvate <-> 2-Hydroxy-3-oxopropanoate  (cytosol)
   Genes: ABNIH26_RS23980

9. tartronate semialdehyde reductase irreversible
   2-Hydroxy-3-oxopropanoate + H+ + NADH -> D-glycerate + NAD+  (cytosol)
   Genes: ABNIH26_RS25165

10. (R,R)-tartrate carboxy-lyase (D-glycerate-forming), EC 4.1.1.73
   H+ + L-tartrate <-> CO2 + D-glycerate  (cytosol)
   Genes: ABNIH26_RS30190 and ABNIH26_RS30190

11. tartronate semialdehyde reductase, NADP, EC 1.1.1.60
   2-Hydroxy-3-oxopropanoate + H+ + NADPH <-> D-glycerate + NADP+  (cytosol)
   Genes: ABNIH26_RS25165

12. Phosphoglycolate Phosphatase, EC 3.1.3.18
   2-phosphonatoglycolate(3-) + H2O -> glycolate + phosphate  (cytosol)
   Genes: ABNIH26_RS22530 or ABNIH26_RS30330

13. tartrate dehydrogenase, EC 1.1.1.93
   NAD+ + L-tartrate <-> H+ + NADH + Oxaloglycolate  (cytosol)
   Genes: ABNIH26_RS30190 and ABNIH26_RS30190

14. meso-Tartaric acid:NAD+ oxidoreductase, EC 1.1.1.93
   NAD+ + meso-Tartrate <-> H+ + NADH + Oxaloglycolate  (cytosol)
   Genes: ABNIH26_RS30190 and ABNIH26_RS30190

Subsystem: Glyoxylate and dicarboxylate metabolism